# 2-Oxocarboxylic acid metabolism - Xylocopilactobacillus apis
KEGG pathway xak01210
Organism: Xylocopilactobacillus apis (Prokaryotes > Bacteria > Bacilli > Xylocopilactobacillus)
Genes are placed on KEGG's reference pathway by orthology. The organism may not use every step.
Class: Pathway map

2-Oxocarboxylic acids, also called 2-oxo acids and alpha-keto acids, are the most elementary set of metabolites that includes pyruvate (2-oxopropanoate), 2-oxobutanoate, oxaloacetate (2-oxosuccinate) and 2-oxoglutarate. This diagram illustrates the architecture of chain extension and modification reaction modules for 2-oxocarboxylic acids. The chain extension module RM001 is a tricarboxylic pathway where acetyl-CoA derived carbon is used to extend the chain length by one. The chain modification modules RM002 (including RM032) and RM033, together with a reductive amination step (RC00006 or RC00036), generate basic and branched-chain amino acids, respectively. The modification module RM030 is used in the biosynthesis of glucosinolates, a class of plant secondary metabolites, for conversion to oxime followed by addition of thio-glucose moiety. Furthermore, the chain extension from 2-oxoadipate to 2-oxosuberate is followed by coenzyme B biosynthesis in methonogenic archaea.

Reactions:
  Pyruvate => (S)-2-Acetolactate. (S)-2-Acetolactate + CO2 <=> 2 Pyruvate (R00226, EC 2.2.1.6). Catalysed by acetolactate synthase I/II/III large subunit: KIMC2_05370.
  3-Methyl-2-oxobutanoic acid <=> L-Valine. L-Valine + 2-Oxoglutarate <=> 3-Methyl-2-oxobutanoic acid + L-Glutamate (R01214, EC 2.6.1.42). Catalysed by branched-chain amino acid aminotransferase: bcaT (KIMC2_07580).
  2-Oxobutanoate => (S)-2-Aceto-2-hydroxybutanoate. Pyruvate + 2-Oxobutanoate <=> (S)-2-Aceto-2-hydroxybutanoate + CO2 (R08648, EC 2.2.1.6). Catalysed by acetolactate synthase I/II/III large subunit: KIMC2_05370.
  (S)-3-Methyl-2-oxopentanoic acid <=> L-Isoleucine. L-Isoleucine + 2-Oxoglutarate <=> (S)-3-Methyl-2-oxopentanoic acid + L-Glutamate (R02199, EC 2.6.1.42). Catalysed by branched-chain amino acid aminotransferase: bcaT.
  L-Aspartate => 4-Phospho-L-aspartate. ATP + L-Aspartate <=> ADP + 4-Phospho-L-aspartate (R00480, EC 2.7.2.4). Catalysed by aspartate kinase: KIMC2_03890.
  4-Phospho-L-aspartate => L-Aspartate 4-semialdehyde. L-Aspartate 4-semialdehyde + Orthophosphate + NADP+ <=> 4-Phospho-L-aspartate + NADPH + H+ (R02291, EC 1.2.1.11). Catalysed by aspartate-semialdehyde dehydrogenase: asd (KIMC2_03970).
  (S)-2-Acetolactate => (R)-Acetoin. (S)-2-Acetolactate <=> (R)-Acetoin + CO2 (R02948, EC 4.1.1.5). Catalysed by acetolactate decarboxylase: KIMC2_05360.
  2-Oxobutanoate <=> (S)-2-Aminobutanoate. (S)-2-Aminobutanoate + 2-Oxoglutarate <=> 2-Oxobutanoate + L-Glutamate (R10991, EC 2.6.1.42). Catalysed by branched-chain amino acid aminotransferase: bcaT.
  4-Methyl-2-oxopentanoate <=> L-Leucine. L-Leucine + 2-Oxoglutarate <=> 4-Methyl-2-oxopentanoate + L-Glutamate (R01090, EC 2.6.1.42). Catalysed by branched-chain amino acid aminotransferase: bcaT.
  Links 2-Oxo-5-methylthiopentanoic acid and Homomethionine. 2-Oxo-5-methylthiopentanoic acid + L-Amino acid <=> Homomethionine + 2-Oxo acid (R08622, EC 2.6.1.-). Catalysed by branched-chain amino acid aminotransferase: bcaT.
  Links 2-Oxo-6-methylthiohexanoic acid and Dihomomethionine. 2-Oxo-6-methylthiohexanoic acid + L-Amino acid <=> Dihomomethionine + 2-Oxo acid (R08626, EC 2.6.1.-). Catalysed by branched-chain amino acid aminotransferase: bcaT.

Related pathways:
  Arginine biosynthesis; Alanine, aspartate and glutamate metabolism; Glycine, serine and threonine metabolism; Cysteine and methionine metabolism; Valine, leucine and isoleucine biosynthesis; Lysine biosynthesis; Lysine degradation; Pyruvate metabolism; Propanoate metabolism; Methane metabolism
